Pathway: Metabolic pathways - Alcanivorax sp. ALC70 (part 2 of 7)
KEGG pathway alca01100
Organism: Alcanivorax sp. ALC70 (Prokaryotes > Bacteria > other Gammaproteobacteria > Alcanivorax)
The steps and any description are KEGG's general ones. This genome's genes are matched to them by orthology.

## Valine/isoleucine biosynthesis, pyruvate => valine / 2-oxobutanoate => isoleucine (module M00019, complete in this genome)
3) 3-Hydroxy-3-methyl-2-oxobutanoic acid => (R)-2,3-Dihydroxy-3-methylbutanoate. (R)-2,3-Dihydroxy-3-methylbutanoate + NADP+ <=> 3-Hydroxy-3-methyl-2-oxobutanoic acid + NADPH + H+ (R04440, EC 1.1.1.86). Catalysed by ketol-acid reductoisomerase: ilvC.
* Alternative to steps 2-3: (S)-2-Acetolactate => (R)-2,3-Dihydroxy-3-methylbutanoate. (R)-2,3-Dihydroxy-3-methylbutanoate + NADP+ <=> (S)-2-Acetolactate + NADPH + H+ (R04439, EC 1.1.1.86). Catalysed by ketol-acid reductoisomerase: ilvC.
4) (R)-2,3-Dihydroxy-3-methylbutanoate <=> 3-Methyl-2-oxobutanoic acid. (R)-2,3-Dihydroxy-3-methylbutanoate <=> 3-Methyl-2-oxobutanoic acid + H2O (R04441, EC 4.2.1.9). Catalysed by dihydroxy-acid dehydratase: ilvD_1 (ASALC70_02779), ilvD_2 (ASALC70_02796).
5) 3-Methyl-2-oxobutanoic acid <=> L-Valine. L-Valine + 2-Oxoglutarate <=> 3-Methyl-2-oxobutanoic acid + L-Glutamate (R01214, EC 2.6.1.42). Catalysed by branched-chain amino acid aminotransferase: ilvE_1 (ASALC70_02803).
6) New starting compound: 2-Oxobutanoate <=> (S)-2-Aceto-2-hydroxybutanoate. Pyruvate + 2-Oxobutanoate <=> (S)-2-Aceto-2-hydroxybutanoate + CO2 (R08648, EC 2.2.1.6). Catalysed by acetolactate synthase I/II/III large subunit: budB, ilvI_2, ilvB1; acetolactate synthase I/III small subunit: ilvH.
7) (S)-2-Aceto-2-hydroxybutanoate <=> (R)-3-Hydroxy-3-methyl-2-oxopentanoate (R05069, EC 1.1.1.86). Catalysed by ketol-acid reductoisomerase: ilvC.
8) (R)-3-Hydroxy-3-methyl-2-oxopentanoate => (R)-2,3-Dihydroxy-3-methylpentanoate. (R)-2,3-Dihydroxy-3-methylpentanoate + NADP+ <=> (R)-3-Hydroxy-3-methyl-2-oxopentanoate + NADPH + H+ (R05068, EC 1.1.1.86). Catalysed by ketol-acid reductoisomerase: ilvC.
9) (R)-2,3-Dihydroxy-3-methylpentanoate <=> (S)-3-Methyl-2-oxopentanoic acid. (R)-2,3-Dihydroxy-3-methylpentanoate <=> (S)-3-Methyl-2-oxopentanoic acid + H2O (R05070, EC 4.2.1.9). Catalysed by dihydroxy-acid dehydratase: ilvD_1, ilvD_2.
10) (S)-3-Methyl-2-oxopentanoic acid <=> L-Isoleucine. L-Isoleucine + 2-Oxoglutarate <=> (S)-3-Methyl-2-oxopentanoic acid + L-Glutamate (R02199, EC 2.6.1.42). Catalysed by branched-chain amino acid aminotransferase: ilvE_1.

## Heme biosynthesis, plants and bacteria, glutamate => heme (module M00121, complete in this genome)
1) L-Glutamate <=> L-Glutamyl-tRNA(Glu). tRNA(Glu) + L-Glutamate + ATP <=> L-Glutamyl-tRNA(Glu) + Diphosphate + AMP (R05578, EC 6.1.1.17). Catalysed by glutamyl-tRNA synthetase: gltX (ASALC70_04261).
2) L-Glutamyl-tRNA(Glu) <=> (S)-4-Amino-5-oxopentanoate. L-Glutamyl-tRNA(Glu) + NADPH + H+ <=> (S)-4-Amino-5-oxopentanoate + tRNA(Glu) + NADP+ (R04109, EC 1.2.1.70). Catalysed by glutamyl-tRNA reductase: hemA (ASALC70_01270).
3) (S)-4-Amino-5-oxopentanoate <=> 5-Aminolevulinate. 5-Aminolevulinate <=> (S)-4-Amino-5-oxopentanoate (R02272, EC 5.4.3.8). Catalysed by glutamate-1-semialdehyde 2,1-aminomutase: hemL (ASALC70_01542).
4) 5-Aminolevulinate <=> Porphobilinogen. 2 5-Aminolevulinate <=> Porphobilinogen + 2 H2O (R00036, EC 4.2.1.24). Catalysed by porphobilinogen synthase: hemB (ASALC70_02752).
5) Porphobilinogen <=> Hydroxymethylbilane. 4 Porphobilinogen + H2O <=> Hydroxymethylbilane + 4 Ammonia (R00084, EC 2.5.1.61). Catalysed by hydroxymethylbilane synthase: hemC (ASALC70_02783).
6) Hydroxymethylbilane <=> Uroporphyrinogen III. Hydroxymethylbilane <=> Uroporphyrinogen III + H2O (R03165, EC 4.2.1.75). Catalysed by uroporphyrinogen-III synthase: hemD (ASALC70_02784).
7) Uroporphyrinogen III <=> Coproporphyrinogen III. Uroporphyrinogen III <=> Coproporphyrinogen III + 4 CO2 (R03197, EC 4.1.1.37). Catalysed by uroporphyrinogen decarboxylase: hemE_1 (ASALC70_01682).
8) Coproporphyrinogen III <=> Protoporphyrinogen IX. Coproporphyrinogen III + Oxygen <=> Protoporphyrinogen IX + 2 CO2 + 2 H2O (R03220, EC 1.3.3.3). Catalysed by coproporphyrinogen III oxidase: hemF (ASALC70_02235). Alternatively: Coproporphyrinogen III + 2 S-Adenosyl-L-methionine <=> Protoporphyrinogen IX + 2 CO2 + 2 L-Methionine + 2 5'-Deoxyadenosine (R06895, EC 1.3.98.3). Catalysed by oxygen-independent coproporphyrinogen III oxidase: hemN_5 (ASALC70_03177).
9) Protoporphyrinogen IX <=> Protoporphyrin. Protoporphyrinogen IX + 3 Acceptor <=> Protoporphyrin + 3 Reduced acceptor (R12605, EC 1.3.99.-). Catalysed by protoporphyrinogen IX oxidase: ASALC70_01538.
10) Protoporphyrin <=> Heme. Protoporphyrin + Fe2+ <=> Heme + 2 H+ (R00310, EC 4.98.1.1). Catalysed by protoporphyrin/coproporphyrin ferrochelatase: hemH (ASALC70_03853).

## Lysine biosynthesis, succinyl-DAP pathway, aspartate => lysine (module M00016, complete in this genome)
1) L-Aspartate <=> 4-Phospho-L-aspartate. ATP + L-Aspartate <=> ADP + 4-Phospho-L-aspartate (R00480, EC 2.7.2.4). Catalysed by aspartate kinase: ASALC70_00706.
2) 4-Phospho-L-aspartate <=> L-Aspartate 4-semialdehyde. L-Aspartate 4-semialdehyde + Orthophosphate + NADP+ <=> 4-Phospho-L-aspartate + NADPH + H+ (R02291, EC 1.2.1.11). Catalysed by aspartate-semialdehyde dehydrogenase: asd (ASALC70_04316), asd2 (ASALC70_04317).
3) L-Aspartate 4-semialdehyde <=> (2S,4S)-4-Hydroxy-2,3,4,5-tetrahydrodipicolinate. L-Aspartate 4-semialdehyde + Pyruvate <=> (2S,4S)-4-Hydroxy-2,3,4,5-tetrahydrodipicolinate + H2O (R10147, EC 4.3.3.7). Catalysed by 4-hydroxy-tetrahydrodipicolinate synthase: dapA (ASALC70_00831).
4) (2S,4S)-4-Hydroxy-2,3,4,5-tetrahydrodipicolinate <=> 2,3,4,5-Tetrahydrodipicolinate. 2,3,4,5-Tetrahydrodipicolinate + NAD+ + H2O <=> (2S,4S)-4-Hydroxy-2,3,4,5-tetrahydrodipicolinate + NADH + H+ (R04198, EC 1.17.1.8). Catalysed by 4-hydroxy-tetrahydrodipicolinate reductase: dapB (ASALC70_01591). Alternatively: 2,3,4,5-Tetrahydrodipicolinate + NADP+ + H2O <=> (2S,4S)-4-Hydroxy-2,3,4,5-tetrahydrodipicolinate + NADPH + H+ (R04199, EC 1.17.1.8). Catalysed by 4-hydroxy-tetrahydrodipicolinate reductase: dapB.
5) 2,3,4,5-Tetrahydrodipicolinate <=> N-Succinyl-2-L-amino-6-oxoheptanedioate. Succinyl-CoA + 2,3,4,5-Tetrahydrodipicolinate + H2O <=> CoA + N-Succinyl-2-L-amino-6-oxoheptanedioate (R04365, EC 2.3.1.117). Catalysed by 2,3,4,5-tetrahydropyridine-2,6-dicarboxylate N-succinyltransferase: dapD (ASALC70_00509).
6) N-Succinyl-2-L-amino-6-oxoheptanedioate <=> N-Succinyl-LL-2,6-diaminoheptanedioate. N-Succinyl-LL-2,6-diaminoheptanedioate + 2-Oxoglutarate <=> N-Succinyl-2-L-amino-6-oxoheptanedioate + L-Glutamate (R04475, EC 2.6.1.17). Catalysed by acetylornithine/N-succinyldiaminopimelate aminotransferase: argD (ASALC70_00901); N-succinyldiaminopimelate aminotransferase: dapL (ASALC70_00507).
7) N-Succinyl-LL-2,6-diaminoheptanedioate <=> LL-2,6-Diaminoheptanedioate. N-Succinyl-LL-2,6-diaminoheptanedioate + H2O <=> Succinate + LL-2,6-Diaminoheptanedioate (R02734, EC 3.5.1.18). Catalysed by succinyl-diaminopimelate desuccinylase: dapE_1 (ASALC70_00510).
8) LL-2,6-Diaminoheptanedioate <=> meso-2,6-Diaminoheptanedioate (R02735, EC 5.1.1.7). Catalysed by diaminopimelate epimerase: dapF (ASALC70_02841).
9) meso-2,6-Diaminoheptanedioate <=> L-Lysine. meso-2,6-Diaminoheptanedioate <=> L-Lysine + CO2 (R00451, EC 4.1.1.20). Catalysed by diaminopimelate decarboxylase: lysA (ASALC70_02845).

## Pimeloyl-ACP biosynthesis, BioC-BioH pathway, malonyl-ACP => pimeloyl-ACP (module M00572, complete in this genome)
1) Malonyl-[acyl-carrier protein] <=> Malonyl-[acp] methyl ester. S-Adenosyl-L-methionine + Malonyl-[acyl-carrier protein] <=> S-Adenosyl-L-homocysteine + Malonyl-[acp] methyl ester (R09543, EC 2.1.1.197). Catalysed by malonyl-CoA O-methyltransferase: bioC (ASALC70_01669).
2) Malonyl-[acp] methyl ester <=> 3-Ketoglutaryl-[acp] methyl ester. Malonyl-[acp] methyl ester + Malonyl-[acyl-carrier protein] <=> 3-Ketoglutaryl-[acp] methyl ester + CO2 + Acyl-carrier protein (R10115, EC 2.3.1.179, 2.3.1.41). Catalysed by 3-oxoacyl-[acyl-carrier-protein] synthase I: fabB; 3-oxoacyl-[acyl-carrier-protein] synthase II: fabF_1.
3) 3-Ketoglutaryl-[acp] methyl ester <=> 3-Hydroxyglutaryl-[acp] methyl ester. 3-Ketoglutaryl-[acp] methyl ester + NADPH + H+ <=> 3-Hydroxyglutaryl-[acp] methyl ester + NADP+ (R10116, EC 1.1.1.100). Catalysed by 3-oxoacyl-[acyl-carrier protein] reductase: fabG_1, fabG1, fabG_2, fabG_9, fabG_10.
4) 3-Hydroxyglutaryl-[acp] methyl ester <=> Enoylglutaryl-[acp] methyl ester. 3-Hydroxyglutaryl-[acp] methyl ester <=> Enoylglutaryl-[acp] methyl ester + H2O (R10117, EC 4.2.1.59). Catalysed by 3-hydroxyacyl-[acyl-carrier-protein] dehydratase: fabZ.
5) Enoylglutaryl-[acp] methyl ester <=> Glutaryl-[acp] methyl ester. Enoylglutaryl-[acp] methyl ester + NADPH + H+ <=> Glutaryl-[acp] methyl ester + NADP+ (R10118, EC 1.3.1.10). Catalysed by enoyl-[acyl-carrier protein] reductase I: fabI_1, fabI_2.
6) Glutaryl-[acp] methyl ester <=> 3-Ketopimeloyl-[acp] methyl ester. Glutaryl-[acp] methyl ester + Malonyl-[acyl-carrier protein] <=> 3-Ketopimeloyl-[acp] methyl ester + CO2 + Acyl-carrier protein (R10119, EC 2.3.1.179, 2.3.1.41). Catalysed by 3-oxoacyl-[acyl-carrier-protein] synthase I: fabB; 3-oxoacyl-[acyl-carrier-protein] synthase II: fabF_1.
7) 3-Ketopimeloyl-[acp] methyl ester <=> 3-Hydroxypimeloyl-[acp] methyl ester. 3-Ketopimeloyl-[acp] methyl ester + NADPH + H+ <=> 3-Hydroxypimeloyl-[acp] methyl ester + NADP+ (R10120, EC 1.1.1.100). Catalysed by 3-oxoacyl-[acyl-carrier protein] reductase: fabG_1, fabG1, fabG_2, fabG_9, fabG_10.
8) 3-Hydroxypimeloyl-[acp] methyl ester <=> Enoylpimeloyl-[acp] methyl ester. 3-Hydroxypimeloyl-[acp] methyl ester <=> Enoylpimeloyl-[acp] methyl ester + H2O (R10121, EC 4.2.1.59). Catalysed by 3-hydroxyacyl-[acyl-carrier-protein] dehydratase: fabZ.
9) Enoylpimeloyl-[acp] methyl ester <=> Pimeloyl-[acyl-carrier protein] methyl ester. Enoylpimeloyl-[acp] methyl ester + NADPH + H+ <=> Pimeloyl-[acyl-carrier protein] methyl ester + NADP+ (R10122, EC 1.3.1.10). Catalysed by enoyl-[acyl-carrier protein] reductase I: fabI_1, fabI_2.
10) Pimeloyl-[acyl-carrier protein] methyl ester <=> Pimeloyl-[acyl-carrier protein]. Pimeloyl-[acyl-carrier protein] methyl ester + H2O <=> Pimeloyl-[acyl-carrier protein] + Methanol (R09725, EC 3.1.1.85). Catalysed by pimeloyl-[acyl-carrier protein] methyl ester esterase: bioH (ASALC70_01670).

## Riboflavin biosynthesis, plants and bacteria, GTP => riboflavin/FMN/FAD (module M00125, complete in this genome)
1) GTP <=> 2,5-Diamino-6-(5-phospho-D-ribosylamino)pyrimidin-4(3H)-one. GTP + 4 H2O <=> Formate + 2,5-Diamino-6-(5-phospho-D-ribosylamino)pyrimidin-4(3H)-one + 2 Orthophosphate (R00425, EC 3.5.4.25). Catalysed by 3,4-dihydroxy 2-butanone 4-phosphate synthase / GTP cyclohydrolase II: ribBA (ASALC70_03097).
2) 2,5-Diamino-6-(5-phospho-D-ribosylamino)pyrimidin-4(3H)-one <=> 5-Amino-6-(5'-phosphoribosylamino)uracil. 2,5-Diamino-6-(5-phospho-D-ribosylamino)pyrimidin-4(3H)-one + H2O <=> 5-Amino-6-(5'-phosphoribosylamino)uracil + Ammonia (R03459, EC 3.5.4.26). Catalysed by diaminohydroxyphosphoribosylaminopyrimidine deaminase / 5-amino-6-(5-phosphoribosylamino)uracil reductase: ribD (ASALC70_02987).
3) 5-Amino-6-(5'-phosphoribosylamino)uracil <=> 5-Amino-6-(5'-phospho-D-ribitylamino)uracil. 5-Amino-6-(5'-phospho-D-ribitylamino)uracil + NADP+ <=> 5-Amino-6-(5'-phosphoribosylamino)uracil + NADPH + H+ (R03458, EC 1.1.1.193). Catalysed by diaminohydroxyphosphoribosylaminopyrimidine deaminase / 5-amino-6-(5-phosphoribosylamino)uracil reductase: ribD.
4) 5-Amino-6-(5'-phospho-D-ribitylamino)uracil <=> 5-Amino-6-(1-D-ribitylamino)uracil. 5-Amino-6-(5'-phospho-D-ribitylamino)uracil + H2O <=> 5-Amino-6-(1-D-ribitylamino)uracil + Orthophosphate (R07280, EC 3.1.3.104). Catalysed by FMN hydrolase / 5-amino-6-(5-phospho-D-ribitylamino)uracil phosphatase: yigB (ASALC70_02838).
5) New starting compound: D-Ribulose 5-phosphate <=> L-3,4-Dihydroxybutan-2-one 4-phosphate. D-Ribulose 5-phosphate <=> L-3,4-Dihydroxybutan-2-one 4-phosphate + Formate (R07281, EC 4.1.99.12). Catalysed by 3,4-dihydroxy 2-butanone 4-phosphate synthase / GTP cyclohydrolase II: ribBA.
6) 5-Amino-6-(1-D-ribitylamino)uracil + L-3,4-Dihydroxybutan-2-one 4-phosphate <=> 6,7-Dimethyl-8-(D-ribityl)lumazine. 5-Amino-6-(1-D-ribitylamino)uracil + L-3,4-Dihydroxybutan-2-one 4-phosphate <=> 6,7-Dimethyl-8-(D-ribityl)lumazine + 2 H2O + Orthophosphate (R04457, EC 2.5.1.78). Catalysed by 6,7-dimethyl-8-ribityllumazine synthase: ribH (ASALC70_03098).
7) 6,7-Dimethyl-8-(D-ribityl)lumazine <=> Riboflavin. 2 6,7-Dimethyl-8-(D-ribityl)lumazine <=> Riboflavin + 5-Amino-6-(1-D-ribitylamino)uracil (R00066, EC 2.5.1.9). Catalysed by riboflavin synthase: ribE (ASALC70_03095).
8) Riboflavin <=> FMN. ATP + Riboflavin <=> ADP + FMN (R00549, EC 2.7.1.26). Catalysed by riboflavin kinase / FMN adenylyltransferase: ribF (ASALC70_01411).
9) FMN <=> FAD. ATP + FMN <=> Diphosphate + FAD (R00161, EC 2.7.7.2). Catalysed by riboflavin kinase / FMN adenylyltransferase: ribF.

## Histidine biosynthesis, PRPP => histidine (module M00026, complete in this genome)
1) 5-Phospho-alpha-D-ribose 1-diphosphate <=> 1-(5-Phospho-D-ribosyl)-ATP. 1-(5-Phospho-D-ribosyl)-ATP + Diphosphate <=> ATP + 5-Phospho-alpha-D-ribose 1-diphosphate (R01071, EC 2.4.2.17). Catalysed by ATP phosphoribosyltransferase: hisG (ASALC70_01206); ATP phosphoribosyltransferase regulatory subunit: hisZ (ASALC70_02941).
2) 1-(5-Phospho-D-ribosyl)-ATP <=> Phosphoribosyl-AMP. 1-(5-Phospho-D-ribosyl)-ATP + H2O <=> Phosphoribosyl-AMP + Diphosphate (R04035, EC 3.6.1.31). Catalysed by phosphoribosyl-ATP pyrophosphohydrolase: hisE (ASALC70_01720).
3) Phosphoribosyl-AMP <=> 5-(5-Phospho-D-ribosylaminoformimino)-1-(5-phosphoribosyl)-imidazole-4-carboxamide. Phosphoribosyl-AMP + H2O <=> 5-(5-Phospho-D-ribosylaminoformimino)-1-(5-phosphoribosyl)-imidazole-4-carboxamide (R04037, EC 3.5.4.19). Catalysed by phosphoribosyl-AMP cyclohydrolase: hisI (ASALC70_03134).
4) 5-(5-Phospho-D-ribosylaminoformimino)-1-(5-phosphoribosyl)-imidazole-4-carboxamide <=> N-(5'-Phospho-D-1'-ribulosylformimino)-5-amino-1-(5''-phospho-D-ribosyl)-4-imidazolecarboxamide (R04640, EC 5.3.1.16). Catalysed by phosphoribosylformimino-5-aminoimidazole carboxamide ribotide isomerase: hisA (ASALC70_01764).
5) N-(5'-Phospho-D-1'-ribulosylformimino)-5-amino-1-(5''-phospho-D-ribosyl)-4-imidazolecarboxamide <=> D-erythro-1-(Imidazol-4-yl)glycerol 3-phosphate. N-(5'-Phospho-D-1'-ribulosylformimino)-5-amino-1-(5''-phospho-D-ribosyl)-4-imidazolecarboxamide + L-Glutamine <=> D-erythro-1-(Imidazol-4-yl)glycerol 3-phosphate + 1-(5'-Phosphoribosyl)-5-amino-4-imidazolecarboxamide + L-Glutamate (R04558, EC 4.3.2.10). Catalysed by imidazole glycerol-phosphate synthase subunit HisF: hisF (ASALC70_01762); imidazole glycerol-phosphate synthase subunit HisH: hisH1 (ASALC70_01765).
6) D-erythro-1-(Imidazol-4-yl)glycerol 3-phosphate <=> 3-(Imidazol-4-yl)-2-oxopropyl phosphate. D-erythro-1-(Imidazol-4-yl)glycerol 3-phosphate <=> 3-(Imidazol-4-yl)-2-oxopropyl phosphate + H2O (R03457, EC 4.2.1.19). Catalysed by imidazoleglycerol-phosphate dehydratase: hisB (ASALC70_01766).
7) 3-(Imidazol-4-yl)-2-oxopropyl phosphate <=> L-Histidinol phosphate. L-Histidinol phosphate + 2-Oxoglutarate <=> 3-(Imidazol-4-yl)-2-oxopropyl phosphate + L-Glutamate (R03243, EC 2.6.1.9). Catalysed by histidinol-phosphate aminotransferase: hisC_1 (ASALC70_01204), hisC_3 (ASALC70_04152).
8) L-Histidinol phosphate <=> L-Histidinol. Reaction R03013. No gene is listed for this step.
9) L-Histidinol <=> L-Histidinal. L-Histidinol + NAD+ <=> L-Histidinal + NADH + H+ (R03012, EC 1.1.1.23). Catalysed by histidinol dehydrogenase: hisD (ASALC70_01205).
10) L-Histidinal <=> L-Histidine. L-Histidinal + H2O + NAD+ <=> L-Histidine + NADH + H+ (R01163, EC 1.1.1.23). Catalysed by histidinol dehydrogenase: hisD.

## Ubiquinone biosynthesis, prokaryotes, chorismate (+ polyprenyl-PP) => ubiquinol (module M00117, complete in this genome)
1) Chorismate <=> 4-Hydroxybenzoate. 4-Hydroxybenzoate + Pyruvate <=> Chorismate (R01302, EC 4.1.3.40). Catalysed by chorismate lyase: ubiC (ASALC70_02478).
2) 4-Hydroxybenzoate + all-trans-Polyprenyl diphosphate <=> 4-Hydroxy-3-polyprenylbenzoate. all-trans-Polyprenyl diphosphate + 4-Hydroxybenzoate <=> 4-Hydroxy-3-polyprenylbenzoate + Diphosphate (R05000, EC 2.5.1.39). Catalysed by 4-hydroxybenzoate polyprenyltransferase: ubiA (ASALC70_02477).
3) 4-Hydroxy-3-polyprenylbenzoate <=> 2-Polyprenylphenol. 2-Polyprenylphenol + CO2 <=> 4-Hydroxy-3-polyprenylbenzoate (R04985, EC 4.1.1.98). Catalysed by 4-hydroxy-3-polyprenylbenzoate decarboxylase: ubiD_1 (ASALC70_02734); flavin prenyltransferase: ubiX (ASALC70_03323), bsdB (ASALC70_04213).
4) 2-Polyprenylphenol <=> 2-Polyprenyl-6-hydroxyphenol. 2-Polyprenylphenol + NADPH + H+ + Oxygen <=> 2-Polyprenyl-6-hydroxyphenol + NADP+ + H2O (R08768, EC 1.14.13.240). Catalysed by 2-polyprenylphenol 6-hydroxylase: ubiI_2 (ASALC70_02076).
5) 2-Polyprenyl-6-hydroxyphenol <=> 2-Polyprenyl-6-methoxyphenol. 2-Polyprenyl-6-hydroxyphenol + S-Adenosyl-L-methionine <=> 2-Polyprenyl-6-methoxyphenol + S-Adenosyl-L-homocysteine (R08769, EC 2.1.1.222). Catalysed by 2-polyprenyl-6-hydroxyphenyl methylase / 3-demethylubiquinone-9 3-methyltransferase: ubiG (ASALC70_04147).
6) 2-Polyprenyl-6-methoxyphenol <=> 2-Methoxy-6-all-trans-polyprenyl-1,4-benzoquinol. 2-Polyprenyl-6-methoxyphenol + Oxygen <=> 2-Methoxy-6-all-trans-polyprenyl-1,4-benzoquinol + H2O (R12658, EC 1.14.13.-). Catalysed by 2-octaprenyl-6-methoxyphenol hydroxylase: ubiH (ASALC70_02077).
7) 2-Methoxy-6-all-trans-polyprenyl-1,4-benzoquinol <=> 5-Methoxy-2-methyl-3-(all-trans-polyprenyl)benzene-1,4-diol. S-Adenosyl-L-methionine + 2-Methoxy-6-all-trans-polyprenyl-1,4-benzoquinol <=> S-Adenosyl-L-homocysteine + 5-Methoxy-2-methyl-3-(all-trans-polyprenyl)benzene-1,4-diol (R09737, EC 2.1.1.201). Catalysed by demethylmenaquinone methyltransferase / 2-methoxy-6-polyprenyl-1,4-benzoquinol methylase: ubiE (ASALC70_01716).
8) 5-Methoxy-2-methyl-3-(all-trans-polyprenyl)benzene-1,4-diol <=> 3-Demethylubiquinol. 5-Methoxy-2-methyl-3-(all-trans-polyprenyl)benzene-1,4-diol + Reduced acceptor + Oxygen <=> 3-Demethylubiquinol + Acceptor + H2O (R12067, EC 1.14.99.60). Catalysed by 3-demethoxyubiquinol 3-hydroxylase: coq7 (ASALC70_03266).
9) 3-Demethylubiquinol <=> Ubiquinol. S-Adenosyl-L-methionine + 3-Demethylubiquinol <=> S-Adenosyl-L-homocysteine + Ubiquinol (R12657, EC 2.1.1.64). Catalysed by 2-polyprenyl-6-hydroxyphenyl methylase / 3-demethylubiquinone-9 3-methyltransferase: ubiG.

## Methylcitrate cycle (module M00982, complete in this genome)
1) Oxaloacetate + Propanoyl-CoA <=> 2-Methylcitrate. 2-Methylcitrate + CoA <=> Propanoyl-CoA + Oxaloacetate + H2O (R00931, EC 2.3.3.5). Catalysed by 2-methylcitrate synthase: prpC.
2) 2-Methylcitrate <=> 2-Methyl-trans-aconitate. 2-Methylcitrate <=> 2-Methyl-trans-aconitate + H2O (R11263, EC 4.2.1.117). Catalysed by 2-methylcitrate dehydratase (2-methyl-trans-aconitate forming): acnD (ASALC70_00056).
3) 2-Methyl-trans-aconitate <=> (Z)-But-2-ene-1,2,3-tricarboxylate (R11264, EC 5.3.3.-). Catalysed by 2-methylaconitate isomerase: prpF (ASALC70_00057).
* Alternative to steps 2-3: 2-Methylcitrate <=> (Z)-But-2-ene-1,2,3-tricarboxylate. 2-Methylcitrate <=> (Z)-But-2-ene-1,2,3-tricarboxylate + H2O (R04424, EC 4.2.1.79). Catalysed by 2-methylcitrate dehydratase: prpD (ASALC70_00058).
4) (Z)-But-2-ene-1,2,3-tricarboxylate <=> (2S,3R)-3-Hydroxybutane-1,2,3-tricarboxylate. (2S,3R)-3-Hydroxybutane-1,2,3-tricarboxylate <=> (Z)-But-2-ene-1,2,3-tricarboxylate + H2O (R04425, EC 4.2.1.99). Catalysed by aconitate hydratase 2 / 2-methylisocitrate dehydratase: acnB; aconitate hydratase A / 2-methylisocitrate dehydratase: acn_1, acn_2.
5) (2S,3R)-3-Hydroxybutane-1,2,3-tricarboxylate <=> Succinate. (2S,3R)-3-Hydroxybutane-1,2,3-tricarboxylate <=> Pyruvate + Succinate (R00409, EC 4.1.3.30). Catalysed by isocitrate/methylisocitrate lyase: ASALC70_01019; methylisocitrate lyase: prpB_1 (ASALC70_00053).
6) Succinate <=> Fumarate. Reaction R02164 (sdhA, sdhB_1, sdhB_2, sdhC, sdhD), as in step 8 of module M00009.
7) Fumarate <=> (S)-Malate. Reaction R01082 (fumB, fumC), as in step 9 of module M00009.
8) (S)-Malate <=> Oxaloacetate. Reaction R00342 (mdh), as in step 10 of module M00009.

## Deoxyribonucleotide biosynthesis, ADP/GDP/CDP/UDP => dATP/dGTP/dCTP/dUTP (module M00053, complete in this genome)
1) ADP <=> dADP. dADP + Thioredoxin disulfide + H2O <=> Thioredoxin + ADP (R02017, EC 1.17.4.1). Catalysed by ribonucleoside-diphosphate reductase alpha chain: nrdA (ASALC70_00907); ribonucleoside-diphosphate reductase beta chain: nrdB (ASALC70_00910).
2) dADP <=> dATP. ATP + dADP <=> ADP + dATP (R01137, EC 2.7.4.6). Catalysed by nucleoside-diphosphate kinase: ndk (ASALC70_03470).
3) New starting compound: GDP <=> dGDP. dGDP + Thioredoxin disulfide + H2O <=> GDP + Thioredoxin (R02019, EC 1.17.4.1). Catalysed by ribonucleoside-diphosphate reductase alpha chain: nrdA; ribonucleoside-diphosphate reductase beta chain: nrdB.
4) dGDP <=> dGTP. ATP + dGDP <=> ADP + dGTP (R01857, EC 2.7.4.6). Catalysed by nucleoside-diphosphate kinase: ndk.
5) New starting compound: CDP <=> dCDP. dCDP + Thioredoxin disulfide + H2O <=> Thioredoxin + CDP (R02024, EC 1.17.4.1). Catalysed by ribonucleoside-diphosphate reductase alpha chain: nrdA; ribonucleoside-diphosphate reductase beta chain: nrdB.
6) dCDP <=> dCTP. ATP + dCDP <=> ADP + dCTP (R02326, EC 2.7.4.6). Catalysed by nucleoside-diphosphate kinase: ndk.
7) New starting compound: UDP <=> dUDP. dUDP + Thioredoxin disulfide + H2O <=> Thioredoxin + UDP (R02018, EC 1.17.4.1). Catalysed by ribonucleoside-diphosphate reductase alpha chain: nrdA; ribonucleoside-diphosphate reductase beta chain: nrdB.
8) dUDP <=> dUTP. ATP + dUDP <=> ADP + dUTP (R02331, EC 2.7.4.6). Catalysed by nucleoside-diphosphate kinase: ndk.

## Shikimate pathway, phosphoenolpyruvate + erythrose-4P => chorismate (module M00022, complete in this genome)
1) Phosphoenolpyruvate + D-Erythrose 4-phosphate <=> 2-Dehydro-3-deoxy-D-arabino-heptonate 7-phosphate. Phosphoenolpyruvate + D-Erythrose 4-phosphate + H2O <=> 2-Dehydro-3-deoxy-D-arabino-heptonate 7-phosphate + Orthophosphate (R01826, EC 2.5.1.54). Catalysed by 3-deoxy-7-phosphoheptulonate synthase: aroF_1 (ASALC70_00303), aroF_2 (ASALC70_00701).
2) 2-Dehydro-3-deoxy-D-arabino-heptonate 7-phosphate <=> 3-Dehydroquinate. 2-Dehydro-3-deoxy-D-arabino-heptonate 7-phosphate <=> 3-Dehydroquinate + Orthophosphate (R03083, EC 4.2.3.4). Catalysed by 3-dehydroquinate synthase: aroB (ASALC70_01691).
3) 3-Dehydroquinate <=> 3-Dehydroshikimate. 3-Dehydroquinate <=> 3-Dehydroshikimate + H2O (R03084, EC 4.2.1.10). Catalysed by 3-dehydroquinate dehydratase II: aroQ1 (ASALC70_03286).
4) 3-Dehydroshikimate <=> Shikimate. Shikimate + NADP+ <=> 3-Dehydroshikimate + NADPH + H+ (R02413, EC 1.1.1.25). Catalysed by shikimate dehydrogenase: aroE (ASALC70_02234).
5) Shikimate <=> Shikimate 3-phosphate. ATP + Shikimate <=> ADP + Shikimate 3-phosphate (R02412, EC 2.7.1.71). Catalysed by shikimate kinase: aroK (ASALC70_01692).
6) Shikimate 3-phosphate <=> 5-O-(1-Carboxyvinyl)-3-phosphoshikimate. Phosphoenolpyruvate + Shikimate 3-phosphate <=> Orthophosphate + 5-O-(1-Carboxyvinyl)-3-phosphoshikimate (R03460, EC 2.5.1.19). Catalysed by cyclohexadieny/prephenate dehydrogenase / 3-phosphoshikimate 1-carboxyvinyltransferase: aroA (ASALC70_04154).
7) 5-O-(1-Carboxyvinyl)-3-phosphoshikimate <=> Chorismate. 5-O-(1-Carboxyvinyl)-3-phosphoshikimate <=> Chorismate + Orthophosphate (R01714, EC 4.2.3.5). Catalysed by chorismate synthase: aroC (ASALC70_04309).

## UDP-MurNAc biosynthesis, Fru-6P => UDP-MurNAc (module M00995, complete in this genome)
1) D-Fructose 6-phosphate <=> D-Glucosamine 6-phosphate. L-Glutamine + D-Fructose 6-phosphate <=> L-Glutamate + D-Glucosamine 6-phosphate (R00768, EC 2.6.1.16). Catalysed by glutamine---fructose-6-phosphate transaminase (isomerizing): glmS (ASALC70_02422).
2) D-Glucosamine 6-phosphate <=> alpha-D-Glucosamine 1-phosphate. alpha-D-Glucosamine 1-phosphate <=> D-Glucosamine 6-phosphate (R02060, EC 5.4.2.10). Catalysed by phosphoglucosamine mutase: glmM (ASALC70_01583).
3) alpha-D-Glucosamine 1-phosphate <=> N-Acetyl-alpha-D-glucosamine 1-phosphate. Acetyl-CoA + alpha-D-Glucosamine 1-phosphate <=> CoA + N-Acetyl-alpha-D-glucosamine 1-phosphate (R05332, EC 2.3.1.157). Catalysed by bifunctional UDP-N-acetylglucosamine pyrophosphorylase / glucosamine-1-phosphate N-acetyltransferase: glmU (ASALC70_02421).
4) N-Acetyl-alpha-D-glucosamine 1-phosphate <=> UDP-N-acetyl-alpha-D-glucosamine. UTP + N-Acetyl-alpha-D-glucosamine 1-phosphate <=> Diphosphate + UDP-N-acetyl-alpha-D-glucosamine (R00416, EC 2.7.7.23). Catalysed by bifunctional UDP-N-acetylglucosamine pyrophosphorylase / glucosamine-1-phosphate N-acetyltransferase: glmU.
5) UDP-N-acetyl-alpha-D-glucosamine <=> UDP-N-acetyl-3-(1-carboxyvinyl)-D-glucosamine. Phosphoenolpyruvate + UDP-N-acetyl-alpha-D-glucosamine <=> UDP-N-acetyl-3-(1-carboxyvinyl)-D-glucosamine + Orthophosphate (R00660, EC 2.5.1.7). Catalysed by UDP-N-acetylglucosamine 1-carboxyvinyltransferase: murA (ASALC70_01207).
6) UDP-N-acetyl-3-(1-carboxyvinyl)-D-glucosamine <=> UDP-N-acetylmuramate. UDP-N-acetylmuramate + NAD+ <=> UDP-N-acetyl-3-(1-carboxyvinyl)-D-glucosamine + NADH + H+ (R03191, EC 1.3.1.98). Catalysed by UDP-N-acetylmuramate dehydrogenase: murB (ASALC70_00366). Alternatively: UDP-N-acetylmuramate + NADP+ <=> UDP-N-acetyl-3-(1-carboxyvinyl)-D-glucosamine + NADPH + H+ (R03192, EC 1.3.1.98). Catalysed by UDP-N-acetylmuramate dehydrogenase: murB.

## Tryptophan biosynthesis, chorismate => tryptophan (module M00023, complete in this genome)
1) Chorismate <=> Anthranilate. Chorismate + Ammonia <=> Anthranilate + Pyruvate + H2O (R00985, EC 4.1.3.27). Catalysed by anthranilate synthase component I: trpE (ASALC70_03257); anthranilate synthase component II: trpG (ASALC70_03258). Alternatively: Chorismate + L-Glutamine <=> Anthranilate + Pyruvate + L-Glutamate (R00986, EC 4.1.3.27). Catalysed by anthranilate synthase component I: trpE; anthranilate synthase component II: trpG.
2) Anthranilate <=> N-(5-Phospho-D-ribosyl)anthranilate. N-(5-Phospho-D-ribosyl)anthranilate + Diphosphate <=> Anthranilate + 5-Phospho-alpha-D-ribose 1-diphosphate (R01073, EC 2.4.2.18). Catalysed by anthranilate phosphoribosyltransferase: trpD_1 (ASALC70_03259).
3) N-(5-Phospho-D-ribosyl)anthranilate <=> 1-(2-Carboxyphenylamino)-1-deoxy-D-ribulose 5-phosphate (R03509, EC 5.3.1.24). Catalysed by phosphoribosylanthranilate isomerase: trpF (ASALC70_04321).
4) 1-(2-Carboxyphenylamino)-1-deoxy-D-ribulose 5-phosphate <=> Indoleglycerol phosphate. 1-(2-Carboxyphenylamino)-1-deoxy-D-ribulose 5-phosphate <=> Indoleglycerol phosphate + CO2 + H2O (R03508, EC 4.1.1.48). Catalysed by indole-3-glycerol phosphate synthase: trpC (ASALC70_03260).
5) Indoleglycerol phosphate <=> L-Tryptophan. L-Serine + Indoleglycerol phosphate <=> L-Tryptophan + D-Glyceraldehyde 3-phosphate + H2O (R02722, EC 4.2.1.20). Catalysed by tryptophan synthase alpha chain: trpA (ASALC70_04323); tryptophan synthase beta chain: trpB_1 (ASALC70_04322); tryptophan synthase beta chain: trpB_2 (ASALC70_04427).

## Glyoxylate cycle (module M00012, complete in this genome)
1) Acetyl-CoA + Oxaloacetate <=> Citrate. Reaction R00351 (citA, gltA_3, prpC), as in step 1 of module M00009.
2) Citrate <=> cis-Aconitate. Reaction R01325 (acn_1, acnB, acn_2), as in step 2 of module M00009.
3) cis-Aconitate <=> Isocitrate. Reaction R01900 (acn_1, acnB, acn_2), as in step 2 of module M00009.
4) Isocitrate <=> Glyoxylate. Isocitrate <=> Succinate + Glyoxylate (R00479, EC 4.1.3.1). Catalysed by isocitrate/methylisocitrate lyase: ASALC70_01019.
5) Acetyl-CoA + Glyoxylate <=> (S)-Malate. (S)-Malate + CoA <=> Acetyl-CoA + H2O + Glyoxylate (R00472, EC 2.3.3.9). Catalysed by malate synthase: glcB (ASALC70_04407).
6) (S)-Malate <=> Oxaloacetate. Reaction R00342 (mdh), as in step 10 of module M00009.

## Glycolysis, core module involving three-carbon compounds (module M00002, complete in this genome)
1) Glycerone phosphate <=> D-Glyceraldehyde 3-phosphate. D-Glyceraldehyde 3-phosphate <=> Glycerone phosphate (R01015, EC 5.3.1.1). Catalysed by triosephosphate isomerase (TIM): tpiA (ASALC70_01582).
2) D-Glyceraldehyde 3-phosphate <=> 3-Phospho-D-glyceroyl phosphate. D-Glyceraldehyde 3-phosphate + Orthophosphate + NAD+ <=> 3-Phospho-D-glyceroyl phosphate + NADH + H+ (R01061, EC 1.2.1.12). Catalysed by glyceraldehyde 3-phosphate dehydrogenase (phosphorylating): gap2 (ASALC70_00629), gapA (ASALC70_02104).
3) 3-Phospho-D-glyceroyl phosphate <=> 3-Phospho-D-glycerate. ATP + 3-Phospho-D-glycerate <=> ADP + 3-Phospho-D-glyceroyl phosphate (R01512, EC 2.7.2.3). Catalysed by phosphoglycerate kinase: pgk (ASALC70_02103).
4) 3-Phospho-D-glycerate <=> 2-Phospho-D-glycerate. 2-Phospho-D-glycerate <=> 3-Phospho-D-glycerate (R01518, EC 5.4.2.11). Catalysed by 2,3-bisphosphoglycerate-dependent phosphoglycerate mutase: gpmA_2 (ASALC70_04123).
5) 2-Phospho-D-glycerate <=> Phosphoenolpyruvate. 2-Phospho-D-glycerate <=> Phosphoenolpyruvate + H2O (R00658, EC 4.2.1.11). Catalysed by enolase 1/2/3: eno (ASALC70_00477).
6) Phosphoenolpyruvate <=> Pyruvate. ATP + Pyruvate <=> ADP + Phosphoenolpyruvate (R00200, EC 2.7.1.40). Catalysed by pyruvate kinase: pykA_2 (ASALC70_02613).

## Ornithine biosynthesis, glutamate => ornithine (module M00028, complete in this genome)
1) L-Glutamate <=> N-Acetyl-L-glutamate. Acetyl-CoA + L-Glutamate <=> CoA + N-Acetyl-L-glutamate (R00259, EC 2.3.1.1). Catalysed by glutamate N-acetyltransferase / amino-acid N-acetyltransferase: argJ (ASALC70_01134); amino-acid N-acetyltransferase: argA (ASALC70_02797).
2) N-Acetyl-L-glutamate <=> N-Acetyl-L-glutamate 5-phosphate. ATP + N-Acetyl-L-glutamate <=> ADP + N-Acetyl-L-glutamate 5-phosphate (R02649, EC 2.7.2.8). Catalysed by acetylglutamate kinase: argB (ASALC70_02183).
3) N-Acetyl-L-glutamate 5-phosphate <=> N-Acetyl-L-glutamate 5-semialdehyde. N-Acetyl-L-glutamate 5-semialdehyde + Orthophosphate + NADP+ <=> N-Acetyl-L-glutamate 5-phosphate + NADPH + H+ (R03443, EC 1.2.1.38). Catalysed by N-acetyl-gamma-glutamyl-phosphate reductase: argC_2 (ASALC70_00721).
4) N-Acetyl-L-glutamate 5-semialdehyde <=> N-Acetylornithine. N-Acetylornithine + 2-Oxoglutarate <=> N-Acetyl-L-glutamate 5-semialdehyde + L-Glutamate (R02283, EC 2.6.1.11). Catalysed by acetylornithine/N-succinyldiaminopimelate aminotransferase: argD.
5) N-Acetylornithine <=> L-Ornithine. N-Acetylornithine + L-Glutamate <=> L-Ornithine + N-Acetyl-L-glutamate (R02282, EC 2.3.1.35). Catalysed by glutamate N-acetyltransferase / amino-acid N-acetyltransferase: argJ.

## Guanine ribonucleotide biosynthesis, IMP => GDP,GTP (module M00050, complete in this genome)
1) IMP <=> Xanthosine 5'-phosphate. IMP + NAD+ + H2O <=> Xanthosine 5'-phosphate + NADH + H+ (R01130, EC 1.1.1.205). Catalysed by IMP dehydrogenase: guaB_2 (ASALC70_03484).
2) Xanthosine 5'-phosphate <=> GMP. ATP + Xanthosine 5'-phosphate + Ammonia <=> AMP + Diphosphate + GMP (R01230, EC 6.3.5.2). Catalysed by GMP synthase (glutamine-hydrolysing): guaA_2 (ASALC70_02365), guaA_3 (ASALC70_03485). Alternatively: ATP + Xanthosine 5'-phosphate + L-Glutamine + H2O <=> AMP + Diphosphate + GMP + L-Glutamate (R01231, EC 6.3.5.2). Catalysed by GMP synthase (glutamine-hydrolysing): guaA_2, guaA_3.
3) GMP <=> GDP. ATP + GMP <=> ADP + GDP (R00332, EC 2.7.4.8). Catalysed by guanylate kinase: gmk (ASALC70_02205).
4) GDP <=> GTP. ATP + GDP <=> ADP + GTP (R00330, EC 2.7.4.6). Catalysed by nucleoside-diphosphate kinase: ndk.

## Pyrimidine ribonucleotide biosynthesis, UMP => UDP/UTP,CDP/CTP (module M00052, complete in this genome)
1) UMP <=> UDP. ATP + UMP <=> ADP + UDP (R00158, EC 2.7.4.22). Catalysed by uridylate kinase: pyrH (ASALC70_00500).
2) UDP <=> UTP. ATP + UDP <=> ADP + UTP (R00156, EC 2.7.4.6). Catalysed by nucleoside-diphosphate kinase: ndk.
3) UTP <=> CTP. ATP + UTP + Ammonia <=> ADP + Orthophosphate + CTP (R00571, EC 6.3.4.2). Catalysed by CTP synthase: pyrG (ASALC70_00479). Alternatively: ATP + UTP + L-Glutamine + H2O <=> ADP + Orthophosphate + CTP + L-Glutamate (R00573, EC 6.3.4.2). Catalysed by CTP synthase: pyrG.
4) CTP <=> CDP. ATP + CDP <=> ADP + CTP (R00570, EC 2.7.4.6). Catalysed by nucleoside-diphosphate kinase: ndk.

## NAD biosynthesis, aspartate => quinolinate => NAD (module M00115, complete in this genome)
1) L-Aspartate <=> Iminoaspartate. L-Aspartate + Oxygen <=> Iminoaspartate + Hydrogen peroxide (R00481, EC 1.4.3.16). Catalysed by L-aspartate oxidase: nadB (ASALC70_03810).
